Fructose and mannose metabolism in Levilactobacillus brevis
Subsystem of Lactobacillus brevis strain SF9B (Tjmoutinho/Lactobacillus), a genome-scale metabolic model of Levilactobacillus brevis. It holds 5 reactions and 5 genes.
The model file names no subsystems; reactions are grouped by the subsystem or pathway that their identifiers have in BiGG, VMH, KEGG or MetaCyc, so a group may be only a fragment of its pathway.

reaction | equation | compartment | EC | gene rule | PMID
ATP:D-glyceraldehyde 3-phosphotransferase | ATP + D-Glyceraldehyde ⇌ ADP + H+ + Glyceraldehyde3-phosphate | cytosol | 2.7.1.28 | 1580_._169_._peg_._1082 | -
D-Glucitol:NAD+ 2-oxidoreductase | NAD + Sorbitol ⇌ NADH + H+ + D-Fructose | cytosol | 1.1.1.124, 1.1.1.138, 1.1.1.14 | 1580_._169_._peg_._773 | -
ATP:D-fructose 1-phosphotransferase | ATP + D-Fructose ⇌ ADP + H+ + D-fructose-1-phosphate | cytosol | 2.7.1.3 | 1580_._169_._peg_._1996 | -
ATP:D-fructose-1-phosphate 6-phosphotransferase | ATP + D-fructose-1-phosphate ⇌ ADP + H+ + D-fructose-1,6-bisphosphate | cytosol | 2.7.1.56 | 1580_._169_._peg_._200 | -
L-Rhamnulose-1-phosphate lactaldehyde-lyase | L-Rhamnulose 1-phosphate ⇌ Glycerone-phosphate + L-Lactaldehyde | cytosol | 4.1.2.19 | 1580_._169_._peg_._45 | -

Genes: 1580_._169_._peg_._1082, 1580_._169_._peg_._200, 1580_._169_._peg_._1996, 1580_._169_._peg_._773, 1580_._169_._peg_._45